One subsystem of Clostridium_sp_M62 (aitorres2/Analysis-of-Metabolic-Interactions-in-a-Synthetic-Consortium-Including-Butyrogenic-Gut-Microbes), a genome-scale metabolic model of an organism or community that the file does not name: 33 reactions.

1. Butanoate:CoA ligase (AMP-forming), EC 6.2.1.3
   ATP + CoA + Butyrate → PPi + H+ + AMP + Butyryl-CoA  (cytosol)

2. Palmitate:CoA ligase (AMP-forming), EC 6.2.1.3
   ATP + CoA + Palmitate → PPi + H+ + AMP + Palmitoyl-CoA  (cytosol)

3. FACOAL140(ISO), EC 6.2.1.3
   ATP + CoA + fa1 → PPi + AMP + fa1coa  (cytosol)

4. FACOAL150(anteiso), EC 6.2.1.3
   ATP + CoA + fa4 → PPi + AMP + fa4coa  (cytosol)

5. FACOAL150(ISO), EC 6.2.1.3
   ATP + CoA + fa3 → PPi + AMP + fa3coa  (cytosol)

6. FACOAL160(ISO), EC 6.2.1.3
   ATP + CoA + fa6 → PPi + AMP + fa6coa  (cytosol)

7. FACOAL170(anteiso), EC 6.2.1.3
   ATP + CoA + fa12 → PPi + AMP + fa12coa  (cytosol)

8. FACOAL170(ISO), EC 6.2.1.3
   ATP + CoA + fa11 → PPi + AMP + fa11coa  (cytosol)

9. acyl-coenzyme A ligase, EC 6.2.1.3
   ATP + CoA + Myristic acid → PPi + H+ + AMP + Myristoyl-CoA  (cytosol)

10. fatty-acid-CoA ligase (decanoate transport via vectoral Co-A coupling), EC 6.2.1.3
   ATP [cytosol] + CoA [cytosol] + H+ [extracellular space] + Decanoate [extracellular space] → PPi [cytosol] + 2 H+ [cytosol] + AMP [cytosol] + Decanoyl-CoA [cytosol]

11. fatty-acid-CoA ligase (dodecanoate transport via vectoral Co-A coupling), EC 6.2.1.3
   ATP [cytosol] + CoA [cytosol] + H+ [extracellular space] + ddca [extracellular space] → PPi [cytosol] + 2 H+ [cytosol] + AMP [cytosol] + Lauroyl-CoA [cytosol]

12. fatty-acid-CoA ligase (tetradecanoate transport via vectoral Co-A coupling), EC 6.2.1.3
   ATP [cytosol] + CoA [cytosol] + H+ [extracellular space] + Myristic acid [extracellular space] → PPi [cytosol] + 2 H+ [cytosol] + AMP [cytosol] + Myristoyl-CoA [cytosol]

13. fatty-acid-CoA ligase (tetradecenoate transport via vectoral Co-A coupling), EC 6.2.1.3
   ATP [cytosol] + CoA [cytosol] + H+ [extracellular space] + tetradecenoate [extracellular space] → PPi [cytosol] + H+ [cytosol] + AMP [cytosol] + Tetradecenoyl-CoA [cytosol]

14. fatty-acid-CoA ligase (hexadecanoate transport via vectoral Co-A coupling), EC 6.2.1.3
   ATP [cytosol] + CoA [cytosol] + H+ [extracellular space] + Palmitate [extracellular space] → PPi [cytosol] + 2 H+ [cytosol] + AMP [cytosol] + Palmitoyl-CoA [cytosol]

15. fatty-acid-CoA ligase (hexadecenoate transport via vectoral Co-A coupling), EC 6.2.1.3
   ATP [cytosol] + CoA [cytosol] + H+ [extracellular space] + hexadecenoate [extracellular space] → PPi [cytosol] + H+ [cytosol] + AMP [cytosol] + Hexadecenoyl-CoA [cytosol]

16. fatty-acid-CoA ligase (octadecanoate transport via vectoral Co-A coupling), EC 6.2.1.3
   ATP [cytosol] + CoA [cytosol] + H+ [extracellular space] + ocdca [extracellular space] → PPi [cytosol] + 2 H+ [cytosol] + AMP [cytosol] + strcoa [cytosol]

17. fatty-acid-CoA ligase (octadecenoate transport via vectoral Co-A coupling), EC 6.2.1.3
   ATP [cytosol] + CoA [cytosol] + H+ [extracellular space] + octadecenoate [extracellular space] → PPi [cytosol] + H+ [cytosol] + AMP [cytosol] + Octadecenoyl-CoA [cytosol]

18. fatty-acid-CoA ligase (hexanoate transport via vectoral Co-A coupling), EC 6.2.1.3
   ATP [cytosol] + CoA [cytosol] + H+ [extracellular space] + Hexanoate [extracellular space] → PPi [cytosol] + 2 H+ [cytosol] + AMP [cytosol] + Hexanoyl-CoA [cytosol]

19. fatty-acid-CoA ligase (octanoate transport via vectoral Co-A coupling), EC 6.2.1.3
   ATP [cytosol] + CoA [cytosol] + H+ [extracellular space] + octanoate [extracellular space] → PPi [cytosol] + 2 H+ [cytosol] + AMP [cytosol] + Octanoyl-CoA [cytosol]

20. octanoyl-CoA ligase, EC 6.2.1.3
   ATP + CoA + octanoate → PPi + H+ + AMP + Octanoyl-CoA  (cytosol)

21. fatty-acid--CoA ligase (octadecynoate), EC 6.2.1.3
   ATP + CoA + octadecynoate → PPi + AMP + Octadecynoyl-CoA  (cytosol)

22. acyl-coenzyme A ligase, EC 6.2.1.3
   ATP + CoA + ocdca → PPi + H+ + AMP + strcoa  (cytosol)

23. acyl-coenzyme A ligase, EC 6.2.1.3
   ATP + CoA + ddca → PPi + H+ + AMP + Lauroyl-CoA  (cytosol)

24. fatty-acid--CoA ligase (decanoate), peroxisomal, EC 6.2.1.3
   ATP + CoA + Decanoate → PPi + H+ + AMP + Decanoyl-CoA  (cytosol)

25. fatty-acid--CoA ligase (Iso-C16:1), EC 6.2.1.3
   ATP + CoA + Fatty acid (Iso-C16:1) ⇌ PPi + H+ + AMP + Iso-C16:1 CoA  (cytosol)

26. fatty-acid--CoA ligase (anteiso-C17:1), EC 6.2.1.3
   ATP + CoA + Fatty acid (Anteiso-C17:1) ⇌ PPi + H+ + AMP + Anteiso-C17:1 CoA  (cytosol)

27. fatty-acid--CoA ligase (Iso-C17:1), EC 6.2.1.3
   ATP + CoA + Fatty acid (Iso-C17:1) ⇌ PPi + H+ + AMP + Iso-C17:1 CoA  (cytosol)

28. fatty-acid--CoA ligase (Iso-C14:0), EC 6.2.1.3
   ATP + CoA + fa1 → PPi + AMP + Iso-C14:0 CoA  (cytosol)

29. fatty-acid--CoA ligase (anteiso-C15:0), EC 6.2.1.3
   ATP + CoA + fa4 → PPi + AMP + Anteiso-C15:0 CoA  (cytosol)

30. fatty-acid--CoA ligase (Iso-C15:0), EC 6.2.1.3
   ATP + CoA + fa3 → PPi + AMP + Iso-C15:0 CoA  (cytosol)

31. fatty-acid--CoA ligase (Iso-C16:0), EC 6.2.1.3
   ATP + CoA + fa6 → PPi + AMP + Iso-C16:0 CoA  (cytosol)

32. fatty-acid--CoA ligase (Iso-C17:0), EC 6.2.1.3
   ATP + CoA + fa11 → PPi + AMP + Iso-C17:0 CoA  (cytosol)

33. acyl coa transferase (c18:1(c9)), EC 6.2.1.3
   ATP + CoA + Oleate → PPi + H+ + AMP + cis-octadec-9-enoyl-coa  (cytosol)

Subsystem: icosapentaenoate biosynthesis II (6-desaturase, mammals)